EMBL GEMs Peptostreptococcus anaerobius VPI 4330 DSM 2949: Glycerophospholipid metabolism
Organism: Peptostreptococcus anaerobius VPI 4330 DSM 2949
87 reactions and 8 genes.
The model file names no subsystems; reactions are grouped by the subsystem or pathway that their identifiers have in BiGG, VMH, KEGG or MetaCyc, so a group may be only a fragment of its pathway.

1. 2-acyl-glycerophospho-ethanolamine acyltransferase (n-C14:1)
   2-Acyl-sn-glycero-3-phosphoethanolamine (n-C14:1) + ATP + Tetradecenoate (n-C14:1) => AMP + Phosphatidylethanolamine (ditetradec-7-enoyl, n-C14:1) + Diphosphate  (cytosol)

2. 2-acyl-glycerophospho-ethanolamine acyltransferase (n-C16:1)
   2-Acyl-sn-glycero-3-phosphoethanolamine (n-C16:1) + ATP + Hexadecenoate (n-C16:1) => AMP + Phosphatidylethanolamine (dihexadec-9enoyl, n-C16:1) + Diphosphate  (cytosol)

3. 2-acyl-glycerophospho-ethanolamine acyltransferase (n-C18:1)
   2-Acyl-sn-glycero-3-phosphoethanolamine (n-C18:1) + ATP + Octadecenoate (n-C18:1) => AMP + Phosphatidylethanolamine (dioctadec-11-enoyl, n-C18:1) + Diphosphate  (cytosol)

4. Diacylglycerol kinase (n-C12:0)
   1,2-Diacyl-sn-glycerol (didodecanoyl, n-C12:0) + ATP => ADP + H+ + 1,2-didodecanoyl-sn-glycerol 3-phosphate  (cytosol)
   Genes: WP_019595399.1

5. CDP-diacylglycerol synthetase (n-C12:0), EC 2.7.7.41
   CTP + H+ + 1,2-didodecanoyl-sn-glycerol 3-phosphate => CDP-1,2-didodecanoylglycerol + Diphosphate  (cytosol)
   Genes: WP_019595632.1

6. Phosphatidylglycerol synthase (n-C12:0), EC 2.7.8.5
   CDP-1,2-didodecanoylglycerol + Glycerol 3-phosphate => CMP + H+ + Phosphatidylglycerophosphate (didodecanoyl, n-C12:0)  (cytosol)
   Genes: WP_019595405.1

7. Phosphatidylglycerol phosphate phosphatase (n-C14:0), EC 3.1.3.27
   H2O + Phosphatidylglycerophosphate (didodecanoyl, n-C12:0) => Phosphatidylglycerol (didodecanoyl, n-C12:0) + Phosphate  (cytosol)

8. Diacylglycerol kinase (n-C14:0)
   1,2-Diacyl-sn-glycerol (ditetradecanoyl, n-C14:0) + ATP => ADP + H+ + 1,2-ditetradecanoyl-sn-glycerol 3-phosphate  (cytosol)
   Genes: WP_019595399.1

9. CDP-diacylglycerol synthetase (n-C14:0), EC 2.7.7.41
   CTP + H+ + 1,2-ditetradecanoyl-sn-glycerol 3-phosphate => CDP-1,2-ditetradecanoylglycerol + Diphosphate  (cytosol)
   Genes: WP_019595632.1

10. Phosphatidylglycerol synthase (n-C14:0)
   CDP-1,2-ditetradecanoylglycerol + Glycerol 3-phosphate => CMP + H+ + Phosphatidylglycerophosphate (ditetradecanoyl, n-C14:0)  (cytosol)
   Genes: WP_019595405.1

11. Phosphatidylglycerol phosphate phosphatase (n-C14:0)
   H2O + Phosphatidylglycerophosphate (ditetradecanoyl, n-C14:0) => Phosphatidylglycerol (ditetradecanoyl, n-C14:0) + Phosphate  (cytosol)

12. Diacylglycerol kinase (n-C16:0), EC 2.7.1.107
   1,2-Diacyl-sn-glycerol (dihexadecanoyl, n-C16:0) + ATP => ADP + H+ + 1,2-dihexadecanoyl-sn-glycerol 3-phosphate  (cytosol)
   Genes: WP_019595399.1

13. CDP-diacylglycerol synthetase (n-C16:0), EC 2.7.7.41
   CTP + H+ + 1,2-dihexadecanoyl-sn-glycerol 3-phosphate => CDP-1,2-dihexadecanoylglycerol + Diphosphate  (cytosol)
   Genes: WP_019595632.1

14. Phosphatidylglycerol synthase (n-C16:0), EC 2.7.8.5
   CDP-1,2-dihexadecanoylglycerol + Glycerol 3-phosphate => CMP + H+ + Phosphatidylglycerophosphate (dihexadecanoyl, n-C16:0)  (cytosol)
   Genes: WP_019595405.1

15. Phosphatidylserine syntase (n-C16:0), EC 2.7.8.8
   CDP-1,2-dihexadecanoylglycerol + L-Serine => CMP + H+ + Phosphatidylserine (dihexadecanoyl, n-C16:0)  (cytosol)

16. Phosphatidylserine decarboxylase (n-C16:0), EC 4.1.1.65
   H+ + Phosphatidylserine (dihexadecanoyl, n-C16:0) => CO2 + Phosphatidylethanolamine (dihexadecanoyl, n-C16:0)  (cytosol)

17. Diacylglycerol kinase (n-C16:1)
   1,2-Diacyl-sn-glycerol (dihexadec-9-enoyl, n-C16:1) + ATP => ADP + H+ + 1,2-dihexadec-9-enoyl-sn-glycerol 3-phosphate  (cytosol)
   Genes: WP_019595399.1

18. CDP-diacylglycerol synthetase (n-C16:1), EC 2.7.7.41
   CTP + H+ + 1,2-dihexadec-9-enoyl-sn-glycerol 3-phosphate => CDP-1,2-dihexadec-9-enoylglycerol + Diphosphate  (cytosol)
   Genes: WP_019595632.1

19. Phosphatidylglycerol synthase (n-C16:1), EC 2.7.8.5
   CDP-1,2-dihexadec-9-enoylglycerol + Glycerol 3-phosphate => CMP + H+ + Phosphatidylglycerophosphate (dihexadec-9-enoyl, n-C16:1)  (cytosol)
   Genes: WP_019595405.1

20. Phosphatidylglycerol phosphate phosphatase (n-C16:1), EC 3.1.3.27
   H2O + Phosphatidylglycerophosphate (dihexadec-9-enoyl, n-C16:1) => Phosphatidylglycerol (dihexadec-9-enoyl, n-C16:1) + Phosphate  (cytosol)

21. Diacylglycerol kinase (n-C18:0)
   1,2-Diacyl-sn-glycerol (dioctadecanoyl, n-C18:0) + ATP => ADP + H+ + 1,2-dioctadecanoyl-sn-glycerol 3-phosphate  (cytosol)
   Genes: WP_019595399.1

22. CDP-diacylglycerol synthetase (n-C18:0), EC 2.7.7.41
   CTP + H+ + 1,2-dioctadecanoyl-sn-glycerol 3-phosphate => CDP-1,2-dioctadecanoylglycerol + Diphosphate  (cytosol)
   Genes: WP_019595632.1

23. Phosphatidylglycerol synthase (n-C18:0), EC 2.7.8.5
   CDP-1,2-dioctadecanoylglycerol + Glycerol 3-phosphate => CMP + H+ + Phosphatidylglycerophosphate (dioctadecanoyl, n-C18:0)  (cytosol)
   Genes: WP_019595405.1

24. Diacylglycerol kinase (n-C18:1)
   1,2-Diacyl-sn-glycerol (dioctadec-11-enoyl, n-C18:1) + ATP => ADP + H+ + 1,2-dioctadec-11-enoyl-sn-glycerol 3-phosphate  (cytosol)
   Genes: WP_019595399.1

25. CDP-diacylglycerol synthetase (n-C18:1), EC 2.7.7.41
   CTP + H+ + 1,2-dioctadec-11-enoyl-sn-glycerol 3-phosphate => CDP-1,2-dioctadec-11-enoylglycerol + Diphosphate  (cytosol)
   Genes: WP_019595632.1

26. Phosphatidylglycerol synthase (n-C18:1), EC 2.7.8.5
   CDP-1,2-dioctadec-11-enoylglycerol + Glycerol 3-phosphate => CMP + H+ + Phosphatidylglycerophosphate (dioctadec-11-enoyl, n-C18:1)  (cytosol)
   Genes: WP_019595405.1

27. Phosphatidylglycerol phosphate phosphatase (n-C18:1), EC 3.1.3.27
   H2O + Phosphatidylglycerophosphate (dioctadec-11-enoyl, n-C18:1) => Phosphatidylglycerol (dioctadec-11-enoyl, n-C18:1) + Phosphate  (cytosol)

28. Lysophospholipase L2 (2-acylglycerophosphotidate, n-C12:0), EC 3.1.1.5
   2-dodecanoyl-sn-glycerol 3-phosphate + H2O => Dodecanoate (n-C12:0) + Glycerol 3-phosphate + 2 H+  (cytosol)
   Genes: WP_002845293.1

29. 2-acyl-glycerophospho-ethanolamine acyltransferase (n-C12:0)
   2-Acyl-sn-glycero-3-phosphoethanolamine (n-C12:0) + ATP + Dodecanoate (n-C12:0) => AMP + Phosphatidylethanolamine (didodecanoyl, n-C12:0) + Diphosphate  (cytosol)

30. Glycerol-3-phosphate acyltransferase (C12:0), EC 2.3.1.15
   Dodecanoyl-ACP (n-C12:0ACP) + Glycerol 3-phosphate => 1-dodecanoyl-sn-glycerol 3-phosphate + Acyl carrier protein  (cytosol)
   Genes: WP_019595571.1

31. 1-tetradecanoyl-sn-glycerol 3-phosphate O-acyltransferase (n-C12:0), EC 2.3.1.51
   1-dodecanoyl-sn-glycerol 3-phosphate + Dodecanoyl-ACP (n-C12:0ACP) => Acyl carrier protein + 1,2-didodecanoyl-sn-glycerol 3-phosphate  (cytosol)

32. Glycerol-3-phosphate acyltransferase (C14:0), EC 2.3.1.15
   Glycerol 3-phosphate + Myristoyl-ACP (n-C14:0ACP) => 1-tetradecanoyl-sn-glycerol 3-phosphate + Acyl carrier protein  (cytosol)
   Genes: WP_019595571.1

33. 1-tetradecanoyl-sn-glycerol 3-phosphate O-acyltransferase (n-C14:0), EC 2.3.1.51
   1-tetradecanoyl-sn-glycerol 3-phosphate + Myristoyl-ACP (n-C14:0ACP) => Acyl carrier protein + 1,2-ditetradecanoyl-sn-glycerol 3-phosphate  (cytosol)

34. Glycerol-3-phosphate acyltransferase (C16:0), EC 2.3.1.15
   Glycerol 3-phosphate + Palmitoyl-ACP (n-C16:0ACP) => 1-hexadecanoyl-sn-glycerol 3-phosphate + Acyl carrier protein  (cytosol)
   Genes: WP_019595571.1

35. 1-hexadecanoyl-sn-glycerol 3-phosphate O-acyltransferase (n-C16:0), EC 2.3.1.51
   1-hexadecanoyl-sn-glycerol 3-phosphate + Palmitoyl-ACP (n-C16:0ACP) => Acyl carrier protein + 1,2-dihexadecanoyl-sn-glycerol 3-phosphate  (cytosol)

36. Glycerol-3-phosphate acyltransferase (C16:1), EC 2.3.1.15
   Glycerol 3-phosphate + Cis-hexadec-9-enoyl-[acyl-carrier protein] (n-C16:1) => 1-hexadec-9-enoyl-sn-glycerol 3-phosphate + Acyl carrier protein  (cytosol)
   Genes: WP_019595571.1

37. 1-hexadec-7-enoyl-sn-glycerol 3-phosphate O-acyltransferase (n-C16:1), EC 2.3.1.51
   1-hexadec-9-enoyl-sn-glycerol 3-phosphate + Cis-hexadec-9-enoyl-[acyl-carrier protein] (n-C16:1) => Acyl carrier protein + 1,2-dihexadec-9-enoyl-sn-glycerol 3-phosphate  (cytosol)

38. Glycerol-3-phosphate acyltransferase (C18:0), EC 2.3.1.15
   Glycerol 3-phosphate + Octadecanoyl-ACP (n-C18:0ACP) => 1-octadecanoyl-sn-glycerol 3-phosphate + Acyl carrier protein  (cytosol)
   Genes: WP_019595571.1

39. 1-octadecanoyl-sn-glycerol 3-phosphate O-acyltransferase (n-C18:0), EC 2.3.1.51
   1-octadecanoyl-sn-glycerol 3-phosphate + Octadecanoyl-ACP (n-C18:0ACP) => Acyl carrier protein + 1,2-dioctadecanoyl-sn-glycerol 3-phosphate  (cytosol)

40. Glycerol-3-phosphate acyltransferase (C18:1), EC 2.3.1.15
   Glycerol 3-phosphate + Cis-octadec-11-enoyl-[acyl-carrier protein] (n-C18:1) => 1-octadec-11-enoyl-sn-glycerol 3-phosphate + Acyl carrier protein  (cytosol)
   Genes: WP_019595571.1

41. 1-octadec-7-enoyl-sn-glycerol 3-phosphate O-acyltransferase (n-C18:1), EC 2.3.1.51
   1-octadec-11-enoyl-sn-glycerol 3-phosphate + Cis-octadec-11-enoyl-[acyl-carrier protein] (n-C18:1) => Acyl carrier protein + 1,2-dioctadec-11-enoyl-sn-glycerol 3-phosphate  (cytosol)

42. Glycerol-3-phosphate dehydrogenase (NAD), EC 1.1.1.94
   Glycerol 3-phosphate + Nicotinamide adenine dinucleotide <=> Dihydroxyacetone phosphate + H+ + Nicotinamide adenine dinucleotide - reduced  (cytosol)
   Genes: WP_002844821.1 or WP_002845557.1

43. Lysophospholipase L2 (2-acylglycerophosphotidate, n-C14:0), EC 3.1.1.5
   2-tetradecanoyl-sn-glycerol 3-phosphate + H2O => Glycerol 3-phosphate + 2 H+ + Tetradecanoate (n-C14:0)  (cytosol)
   Genes: WP_002845293.1

44. 2-acyl-glycerophospho-ethanolamine acyltransferase (n-C14:0)
   2-Acyl-sn-glycero-3-phosphoethanolamine (n-C14:0) + ATP + Tetradecanoate (n-C14:0) => AMP + Phosphatidylethanolamine (ditetradecanoyl, n-C14:0) + Diphosphate  (cytosol)

45. Lysophospholipase L2 (2-acylglycerophosphoethanolamine, n-C16:0), EC 3.1.1.5
   2-Acyl-sn-glycero-3-phosphoethanolamine (n-C16:0) + H2O => Sn-Glycero-3-phosphoethanolamine + H+ + Hexadecanoate (n-C16:0)  (cytosol)
   Genes: WP_002845293.1

46. Glycerophosphodiester phosphodiesterase (Glycerophosphoethanolamine), EC 3.1.4.46
   Sn-Glycero-3-phosphoethanolamine + H2O => Ethanolamine + Glycerol 3-phosphate + H+  (cytosol)
   Genes: WP_002845996.1

47. 2-acyl-glycerophospho-glycerol acyltransferase (n-C16:0)
   2-Acyl-sn-glycero-3-phosphoglycerol (n-C16:0) + ATP + Hexadecanoate (n-C16:0) => AMP + Phosphatidylglycerol (dihexadecanoyl, n-C16:0) + Diphosphate  (cytosol)

48. Lysophospholipase L2 (2-acylglycerophosphoglycerol, n-C16:0)
   2-Acyl-sn-glycero-3-phosphoglycerol (n-C16:0) + H2O => Glycerophosphoglycerol + H+ + Hexadecanoate (n-C16:0)  (cytosol)
   Genes: WP_002845293.1

49. Glycerophosphodiester phosphodiesterase (Glycerophosphoglycerol), EC 3.1.4.46
   Glycerophosphoglycerol + H2O => Glycerol + Glycerol 3-phosphate + H+  (cytosol)
   Genes: WP_002845996.1

50. Lysophospholipase L2 (2-acylglycerophosphoglycerol, n-C18:0)
   2-Acyl-sn-glycero-3-phosphoglycerol (n-C18:0) + H2O => Glycerophosphoglycerol + H+ + Octadecanoate (n-C18:0)  (cytosol)
   Genes: WP_002845293.1

51. 2-acyl-glycerophospho-ethanolamine acyltransferase (n-C18:0), EC 2.3.1.40
   2-Acyl-sn-glycero-3-phosphoethanolamine (n-C18:0) + ATP + Octadecanoate (n-C18:0) => AMP + Phosphatidylethanolamine (dioctadecanoyl, n-C18:0) + Diphosphate  (cytosol)

52. 2-acyl-glycerophospho-glycerol acyltransferase (n-C18:0)
   2-Acyl-sn-glycero-3-phosphoglycerol (n-C18:0) + ATP + Octadecanoate (n-C18:0) => AMP + Phosphatidylglycerol (dioctadecanoyl, n-C18:0) + Diphosphate  (cytosol)

53. Phosphatidate phosphatase (periplasmic, n-C16:0), EC 3.1.3.4
   H2O + 1,2-dihexadecanoyl-sn-glycerol 3-phosphate => 1,2-Diacyl-sn-glycerol (dihexadecanoyl, n-C16:0) + Phosphate  (periplasm)

54. Phosphatidate phosphatase (periplasmic, n-C18:0)
   H2O + 1,2-dioctadecanoyl-sn-glycerol 3-phosphate => 1,2-Diacyl-sn-glycerol (dioctadecanoyl, n-C18:0) + Phosphate  (periplasm)

55. Phosphatidylglycerol phosphate phosphatase (periplasm, n-C14:0), EC 3.1.3.27
   H2O + Phosphatidylglycerophosphate (didodecanoyl, n-C12:0) => Phosphatidylglycerol (didodecanoyl, n-C12:0) + Phosphate  (periplasm)

56. Cardiolipin synthase (periplasmic, n-C12:0)
   2 Phosphatidylglycerol (didodecanoyl, n-C12:0) <=> Cardiolipin (tetradodecanoyl, n-C12:0) + Glycerol  (periplasm)

57. Cardiolipin hydrolase (periplasm, n-C12:0)
   Cardiolipin (tetradodecanoyl, n-C12:0) + H2O => H+ + 1,2-didodecanoyl-sn-glycerol 3-phosphate + Phosphatidylglycerol (didodecanoyl, n-C12:0)  (periplasm)

58. Phosphatidate phosphatase (periplasmic, n-C12:0)
   H2O + 1,2-didodecanoyl-sn-glycerol 3-phosphate => 1,2-Diacyl-sn-glycerol (didodecanoyl, n-C12:0) + Phosphate  (periplasm)

59. Phospholipase A1 (phosphatidate, n-C12:0) (periplasm), EC 3.1.1.32
   H2O + 1,2-didodecanoyl-sn-glycerol 3-phosphate => 2-dodecanoyl-sn-glycerol 3-phosphate + Dodecanoate (n-C12:0)  (periplasm)

60. Cardiolipin synthase (periplasmic, n-C14:0)
   2 Phosphatidylglycerol (ditetradecanoyl, n-C14:0) <=> Cardiolipin (tetratetradecanoyl, n-C14:0) + Glycerol  (periplasm)

61. Cardiolipin hydrolase (periplasm, n-C14:0)
   Cardiolipin (tetratetradecanoyl, n-C14:0) + H2O => H+ + 1,2-ditetradecanoyl-sn-glycerol 3-phosphate + Phosphatidylglycerol (ditetradecanoyl, n-C14:0)  (periplasm)

62. Phosphatidate phosphatase (periplasmic, n-C14:0)
   H2O + 1,2-ditetradecanoyl-sn-glycerol 3-phosphate => 1,2-Diacyl-sn-glycerol (ditetradecanoyl, n-C14:0) + Phosphate  (periplasm)

63. Phospholipase A1 (phosphatidate, n-C14:0) (periplasm), EC 3.1.1.32
   H2O + 1,2-ditetradecanoyl-sn-glycerol 3-phosphate => 2-tetradecanoyl-sn-glycerol 3-phosphate + Tetradecanoate (n-C14:0)  (periplasm)

64. Cardiolipin synthase (periplasmic, n-C16:1)
   2 Phosphatidylglycerol (dihexadec-9-enoyl, n-C16:1) <=> Cardiolipin (tetrahexadec-9-enoyl, n-C16:1) + Glycerol  (periplasm)

65. Cardiolipin hydrolase (periplasm, n-C16:1)
   Cardiolipin (tetrahexadec-9-enoyl, n-C16:1) + H2O => H+ + 1,2-dihexadec-9-enoyl-sn-glycerol 3-phosphate + Phosphatidylglycerol (dihexadec-9-enoyl, n-C16:1)  (periplasm)

66. Phosphatidate phosphatase (periplasmic, n-C16:1)
   H2O + 1,2-dihexadec-9-enoyl-sn-glycerol 3-phosphate => 1,2-Diacyl-sn-glycerol (dihexadec-9-enoyl, n-C16:1) + Phosphate  (periplasm)

67. Phospholipase A2 (phosphatidylglycerol, n-C16:1) (periplasm)
   H2O + Phosphatidylglycerol (dihexadec-9-enoyl, n-C16:1) => 1-Acyl-sn-glycero-3-phosphoglycerol (n-C16:1) + H+ + Hexadecenoate (n-C16:1)  (periplasm)

68. Lysophospholipase L1 (2-acylglycerophosphoglycerol, n-C16:1) (periplasm)
   1-Acyl-sn-glycero-3-phosphoglycerol (n-C16:1) + H2O => Glycerophosphoglycerol + H+ + Hexadecenoate (n-C16:1)  (periplasm)

69. Cardiolipin synthase (periplasmic, n-C18:1)
   2 Phosphatidylglycerol (dioctadec-11-enoyl, n-C18:1) <=> Cardiolipin (tetraoctadec-11-enoyl, n-C18:1) + Glycerol  (periplasm)

70. Cardiolipin hydrolase (periplasm, n-C18:1)
   Cardiolipin (tetraoctadec-11-enoyl, n-C18:1) + H2O => H+ + 1,2-dioctadec-11-enoyl-sn-glycerol 3-phosphate + Phosphatidylglycerol (dioctadec-11-enoyl, n-C18:1)  (periplasm)

71. Phosphatidate phosphatase (periplasmic, n-C18:1)
   H2O + 1,2-dioctadec-11-enoyl-sn-glycerol 3-phosphate => 1,2-Diacyl-sn-glycerol (dioctadec-11-enoyl, n-C18:1) + Phosphate  (periplasm)

72. Phospholipase A2 (phosphatidylglycerol, n-C18:1) (periplasm)
   H2O + Phosphatidylglycerol (dioctadec-11-enoyl, n-C18:1) => 1-Acyl-sn-glycero-3-phosphoglycerol (n-C18:1) + H+ + Octadecenoate (n-C18:1)  (periplasm)

73. Lysophospholipase L1 (2-acylglycerophosphoglycerol, n-C18:1) (periplasm)
   1-Acyl-sn-glycero-3-phosphoglycerol (n-C18:1) + H2O => Glycerophosphoglycerol + H+ + Octadecenoate (n-C18:1)  (periplasm)

74. Phosphatidylglycerol phosphate phosphatase (periplasm, n-C16:0), EC 3.1.3.27
   H2O + Phosphatidylglycerophosphate (dihexadecanoyl, n-C16:0) => Phosphatidylglycerol (dihexadecanoyl, n-C16:0) + Phosphate  (periplasm)

75. Phospholipase A1 (phosphatidylglycerol, n-C16:0) (periplasm)
   H2O + Phosphatidylglycerol (dihexadecanoyl, n-C16:0) => 2-Acyl-sn-glycero-3-phosphoglycerol (n-C16:0) + H+ + Hexadecanoate (n-C16:0)  (periplasm)

76. Phosphatidylglycerol phosphate phosphatase (periplasm, n-C16:1), EC 3.1.3.27
   H2O + Phosphatidylglycerophosphate (dihexadec-9-enoyl, n-C16:1) => Phosphatidylglycerol (dihexadec-9-enoyl, n-C16:1) + Phosphate  (periplasm)

77. Phosphatidylglycerol phosphate phosphatase (periplasm, n-C18:0), EC 3.1.3.27
   H2O + Phosphatidylglycerophosphate (dioctadecanoyl, n-C18:0) => Phosphatidylglycerol (dioctadecanoyl, n-C18:0) + Phosphate  (periplasm)

78. Phospholipase A1 (phosphatidylglycerol, n-C18:0) (periplasm)
   H2O + Phosphatidylglycerol (dioctadecanoyl, n-C18:0) => 2-Acyl-sn-glycero-3-phosphoglycerol (n-C18:0) + H+ + Octadecanoate (n-C18:0)  (periplasm)

79. Phosphatidylglycerol phosphate phosphatase (periplasm, n-C18:1), EC 3.1.3.27
   H2O + Phosphatidylglycerophosphate (dioctadec-11-enoyl, n-C18:1) => Phosphatidylglycerol (dioctadec-11-enoyl, n-C18:1) + Phosphate  (periplasm)

80. Phospholipase A1 (phosphatidylethanolamine, n-C12:0) (periplasm)
   H2O + Phosphatidylethanolamine (didodecanoyl, n-C12:0) => 2-Acyl-sn-glycero-3-phosphoethanolamine (n-C12:0) + Dodecanoate (n-C12:0) + H+  (periplasm)

81. Phospholipase A1 (phosphatidylethanolamine, n-C14:0) (periplasm)
   H2O + Phosphatidylethanolamine (ditetradecanoyl, n-C14:0) => 2-Acyl-sn-glycero-3-phosphoethanolamine (n-C14:0) + H+ + Tetradecanoate (n-C14:0)  (periplasm)

82. Phospholipase A1 (phosphatidylethanolamine, n-C14:1) (periplasm)
   H2O + Phosphatidylethanolamine (ditetradec-7-enoyl, n-C14:1) => 2-Acyl-sn-glycero-3-phosphoethanolamine (n-C14:1) + H+ + Tetradecenoate (n-C14:1)  (periplasm)

83. Phospholipase A1 (phosphatidylethanolamine, n-C16:0) (periplasm), EC 3.1.1.32
   H2O + Phosphatidylethanolamine (dihexadecanoyl, n-C16:0) => 2-Acyl-sn-glycero-3-phosphoethanolamine (n-C16:0) + H+ + Hexadecanoate (n-C16:0)  (periplasm)

84. Phospholipase A1 (phosphatidylethanolamine, n-C16:1) (periplasm)
   H2O + Phosphatidylethanolamine (dihexadec-9enoyl, n-C16:1) => 2-Acyl-sn-glycero-3-phosphoethanolamine (n-C16:1) + H+ + Hexadecenoate (n-C16:1)  (periplasm)

85. Phospholipase A1 (phosphatidylethanolamine, n-C18:0) (periplasm), EC 3.1.1.32
   H2O + Phosphatidylethanolamine (dioctadecanoyl, n-C18:0) => 2-Acyl-sn-glycero-3-phosphoethanolamine (n-C18:0) + H+ + Octadecanoate (n-C18:0)  (periplasm)

86. Phospholipase A1 (phosphatidylethanolamine, n-C18:1) (periplasm)
   H2O + Phosphatidylethanolamine (dioctadec-11-enoyl, n-C18:1) => 2-Acyl-sn-glycero-3-phosphoethanolamine (n-C18:1) + H+ + Octadecenoate (n-C18:1)  (periplasm)

87. Sulfite reductase
   5 H+ + 3 Nicotinamide adenine dinucleotide - reduced + Sulfite => 3 H2O + Hydrogen sulfide + 3 Nicotinamide adenine dinucleotide  (cytosol)

Genes: WP_019595399.1, WP_019595632.1, WP_019595571.1, WP_002844821.1, WP_002845557.1, WP_002845996.1, WP_002845293.1, WP_019595405.1